# Cardiolipin Biosynthesis CL(18:1(9Z)/18:1(9Z)/18:2(9Z,12Z)/20:5(5Z,8Z,11Z,14Z,17Z)) (SMP0214651)

Organism: Homo sapiens
Category: Metabolite Pathway / Metabolic

## Description
Cardiolipin (CL) is an important component of the inner mitochondrial membrane where it constitutes about 20% of the total lipid composition. It is essential for the optimal function of numerous enzymes that are involved in mitochondrial energy metabolism (Wikipedia). Cardiolipin biosynthesis occurs mainly in the mitochondria, but there also exists an alternative synthesis route for CDP-diacylglycerol that takes place in the endoplasmic reticulum. This second route may supplement this pathway. All membrane-localized enzymes are coloured dark green in the image. First, dihydroxyacetone phosphate (or glycerone phosphate) from glycolysis is used by the cytosolic enzyme glycerol-3-phosphate dehydrogenase [NAD(+)] to synthesize sn-glycerol 3-phosphate. Second, the mitochondrial outer membrane enzyme glycerol-3-phosphate acyltransferase esterifies an acyl-group to the sn-1 position of sn-glycerol 3-phosphate to form 1-acyl-sn-glycerol 3-phosphate (lysophosphatidic acid or LPA). Third, the enzyme 1-acyl-sn-glycerol-3-phosphate acyltransferase converts LPA into phosphatidic acid (PA or 1,2-diacyl-sn-glycerol 3-phosphate) by esterifying an acyl-group to the sn-2 position of the glycerol backbone. PA is then transferred to the inner mitochondrial membrane to continue cardiolipin synthesis. Fourth, magnesium-dependent phosphatidate cytidylyltransferase catalyzes the conversion of PA into CDP-diacylglycerol. Fifth, CDP-diacylglycerol--glycerol-3-phosphate 3-phosphatidyltransferase synthesizes phosphatidylglycerophosphate (PGP). Sixth, phosphatidylglycerophosphatase and protein-tyrosine phosphatase dephosphorylates PGP to form phosphatidylglycerol (PG). Last, cardiolipin synthase catalyzes the synthesis of cardiolipin by transferring a phosphatidyl group from a second CDP-diacylglycerol to PG. It requires a divalent metal cation cofactor.

## Reactions among these elements
1. Dihydroxyacetone phosphate + NADH => Glycerol 3-phosphate + NAD; enzyme: Glycerol-3-phosphate dehydrogenase [NAD(+)], cytoplasmic (GPD1)
2. Oleoyl-CoA + Glycerol 3-phosphate => Coenzyme A + LysoPA(18:1(9Z)/0:0); enzyme: Glycerol-3-phosphate acyltransferase (GPAM), glycerol-3-phosphate acyltransferase
3. LysoPA(18:1(9Z)/0:0) + Oleoyl-CoA => PA(18:1(9Z)/18:1(9Z)) + Coenzyme A; enzyme: 1-Acyl-sn-glycerol-3-phosphate acyltransferase epsilon (AGPAT5)
4. Cytidine triphosphate + PA(18:1(9Z)/18:1(9Z)) => Pyrophosphate + CDP-DG(18:1(9Z)/18:1(9Z)); enzyme: Phosphatidate cytidylyltransferase 2 (CDS2)
5. CDP-DG(18:1(9Z)/18:1(9Z)) + Glycerol 3-phosphate => PGP(18:1(9Z)/18:1(9Z)) + Cytidine monophosphate; enzyme: CDP-diacylglycerol--glycerol-3-phosphate 3-phosphatidyltransferase, mitochondrial (PGS1)

## Proteins
Glycerol-3-phosphate dehydrogenase [NAD(+)], cytoplasmic (GPD1, P21695); 1-Acyl-sn-glycerol-3-phosphate acyltransferase epsilon (AGPAT5, Q9NUQ2); Phosphatidate cytidylyltransferase 2 (CDS2, O95674); CDP-diacylglycerol--glycerol-3-phosphate 3-phosphatidyltransferase, mitochondrial (PGS1, Q32NB8); Phosphatidylglycerophosphatase and protein-tyrosine phosphatase 1 (PTPMT1, Q8WUK0); Cardiolipin synthase (CRLS1, Q9UJA2); Glycerol-3-phosphate acyltransferase

## Genes in the diagram
GPAM

## Metabolites
CDP-DG(18:1(9Z)/18:1(9Z)); CDP-DG(18:2(9Z,12Z)/20:5(5Z,8Z,11Z,14Z,17Z)); CL(18:1(9Z)/18:1(9Z)/18:2(9Z,12Z)/20:5(5Z,8Z,11Z,14Z,17Z)); Coenzyme A; Cytidine monophosphate; Cytidine triphosphate; Dihydroxyacetone phosphate; Glycerol 3-phosphate; Hydrogen Ion; LysoPA(18:1(9Z)/0:0); NAD; NADH; Oleoyl-CoA; PA(18:1(9Z)/18:1(9Z)); PG(16:0/16:0); PGP(18:1(9Z)/18:1(9Z)); Phosphate; Pyrophosphate; Water

## References
PMID 16678169, PMID 21173190, PMID 22409430, PMID 18238778, PMID 16460752, PMID 24549054, PMID 7772607, PMID 14702039, PMID 17974005